# Glycolysis / Gluconeogenesis - Burkholderia sp. HB1
KEGG pathway buq00010
Organism: Burkholderia sp. HB1 (Prokaryotes > Bacteria > Betaproteobacteria > Burkholderia)
Genes are placed on KEGG's reference pathway by orthology. The organism may not use every step.
Class: Metabolism > Carbohydrate metabolism

Glycolysis is the process of converting glucose into pyruvate and generating small amounts of ATP (energy) and NADH (reducing power). It is a central pathway that produces important precursor metabolites: six-carbon compounds of glucose-6P and fructose-6P and three-carbon compounds of glycerone-P, glyceraldehyde-3P, glycerate-3P, phosphoenolpyruvate, and pyruvate. Acetyl-CoA, another important precursor metabolite, is produced by oxidative decarboxylation of pyruvate. When the enzyme genes of this pathway are examined in completely sequenced genomes, the reaction steps of three-carbon compounds from glycerone-P to pyruvate form a conserved core module, which is found in almost all organisms and which sometimes contains operon structures in bacterial genomes. Gluconeogenesis is a synthesis pathway of glucose from noncarbohydrate precursors. It is essentially a reversal of glycolysis with minor variations of alternative paths.

## Gluconeogenesis, oxaloacetate => fructose-6P (module M00003, complete in this genome)
1) Oxaloacetate => Phosphoenolpyruvate. GTP + Oxaloacetate <=> GDP + Phosphoenolpyruvate + CO2 (R00431, EC 4.1.1.32). Catalysed by phosphoenolpyruvate carboxykinase (GTP): AC233_00455. Alternatively: ITP + Oxaloacetate <=> IDP + Phosphoenolpyruvate + CO2 (R00726, EC 4.1.1.32). Catalysed by phosphoenolpyruvate carboxykinase (GTP): AC233_00455.
2) Phosphoenolpyruvate <=> 2-Phospho-D-glycerate. 2-Phospho-D-glycerate <=> Phosphoenolpyruvate + H2O (R00658, EC 4.2.1.11). Catalysed by enolase 1/2/3: eno (AC233_11635).
3) 2-Phospho-D-glycerate <=> 3-Phospho-D-glycerate (R01518, EC 5.4.2.11). Catalysed by 2,3-bisphosphoglycerate-dependent phosphoglycerate mutase: gpmA (AC233_01515); 2,3-bisphosphoglycerate-dependent phosphoglycerate mutase: AC233_15210.
4) 3-Phospho-D-glycerate <=> 3-Phospho-D-glyceroyl phosphate. ATP + 3-Phospho-D-glycerate <=> ADP + 3-Phospho-D-glyceroyl phosphate (R01512, EC 2.7.2.3). Catalysed by phosphoglycerate kinase: AC233_14885.
5) 3-Phospho-D-glyceroyl phosphate <=> D-Glyceraldehyde 3-phosphate. D-Glyceraldehyde 3-phosphate + Orthophosphate + NAD+ <=> 3-Phospho-D-glyceroyl phosphate + NADH + H+ (R01061, EC 1.2.1.12). Catalysed by glyceraldehyde 3-phosphate dehydrogenase (phosphorylating): gapA (AC233_15410).
6) D-Glyceraldehyde 3-phosphate <=> Glycerone phosphate (R01015, EC 5.3.1.1). Catalysed by triosephosphate isomerase (TIM): AC233_05365.
7) Glycerone phosphate + D-Glyceraldehyde 3-phosphate <=> D-Fructose 1,6-bisphosphate. D-Fructose 1,6-bisphosphate <=> Glycerone phosphate + D-Glyceraldehyde 3-phosphate (R01068, EC 4.1.2.13). Catalysed by fructose-bisphosphate aldolase, class I: AC233_20155; fructose-bisphosphate aldolase, class II: AC233_14875, AC233_22080.
8) D-Fructose 1,6-bisphosphate => D-Fructose 6-phosphate. D-Fructose 1,6-bisphosphate + H2O <=> D-Fructose 6-phosphate + Orthophosphate (R00762, EC 3.1.3.11). Catalysed by fructose-1,6-bisphosphatase I / sedoheptulose-1,7-bisphosphatase: AC233_22095; fructose-1,6-bisphosphatase I: AC233_13820.

## Pyruvate oxidation, pyruvate => acetyl-CoA (module M00307, complete in this genome)
1) Pyruvate + Thiamin diphosphate => 2-(alpha-Hydroxyethyl)thiamine diphosphate. Pyruvate + Thiamin diphosphate <=> 2-(alpha-Hydroxyethyl)thiamine diphosphate + CO2 (R00014, EC 1.2.4.1). Catalysed by pyruvate dehydrogenase E1 component: aceE (AC233_11800).
2) 2-(alpha-Hydroxyethyl)thiamine diphosphate + Enzyme N6-(lipoyl)lysine <=> [Dihydrolipoyllysine-residue acetyltransferase] S-acetyldihydrolipoyllysine + Thiamin diphosphate (R03270, EC 1.2.4.1). Catalysed by pyruvate dehydrogenase E1 component: aceE.
3) [Dihydrolipoyllysine-residue acetyltransferase] S-acetyldihydrolipoyllysine <=> Acetyl-CoA + Enzyme N6-(dihydrolipoyl)lysine. Acetyl-CoA + Enzyme N6-(dihydrolipoyl)lysine <=> CoA + [Dihydrolipoyllysine-residue acetyltransferase] S-acetyldihydrolipoyllysine (R02569, EC 2.3.1.12). Catalysed by pyruvate dehydrogenase E2 component (dihydrolipoyllysine-residue acetyltransferase): AC233_11795.
- Alternative to steps 1-3: Pyruvate => Acetyl-CoA. Pyruvate + CoA + NAD+ <=> Acetyl-CoA + CO2 + NADH + H+ (R00209, EC 1.2.1.104). Catalysed by pyruvate dehydrogenase E1 component: aceE; dihydrolipoyl dehydrogenase: AC233_09420, AC233_11790, AC233_27495; pyruvate dehydrogenase E2 component (dihydrolipoyllysine-residue acetyltransferase): AC233_11795.
4) Enzyme N6-(dihydrolipoyl)lysine <=> Enzyme N6-(lipoyl)lysine. Enzyme N6-(dihydrolipoyl)lysine + NAD+ <=> Enzyme N6-(lipoyl)lysine + NADH + H+ (R07618, EC 1.8.1.4). Catalysed by dihydrolipoyl dehydrogenase: AC233_09420, AC233_11790, AC233_27495.

## Glycolysis (Embden-Meyerhof pathway), glucose => pyruvate (module M00001, partly present)
1) alpha-D-Glucose => alpha-D-Glucose 6-phosphate. ATP + alpha-D-Glucose <=> ADP + alpha-D-Glucose 6-phosphate (R01786, EC 2.7.1.2). Catalysed by glucokinase: AC233_03860. Alternatively: Polyphosphate + alpha-D-Glucose <=> Polyphosphate + alpha-D-Glucose 6-phosphate (R02189, EC 2.7.1.63). Catalysed by polyphosphate glucokinase: AC233_26520.
2) alpha-D-Glucose 6-phosphate <=> D-Fructose 6-phosphate (R13199, EC 5.3.1.9). Catalysed by glucose-6-phosphate isomerase: AC233_07935.
3) D-Fructose 6-phosphate => D-Fructose 1,6-bisphosphate. Reaction R00756 or R05805. No gene is listed for this step.
4) D-Fructose 1,6-bisphosphate <=> Glycerone phosphate + D-Glyceraldehyde 3-phosphate. Reaction R01068 (AC233_20155, AC233_14875, AC233_22080), as in step 7 of module M00003.
5) Glycerone phosphate <=> D-Glyceraldehyde 3-phosphate. Reaction R01015 (AC233_05365), as in step 6 of module M00003.
6) D-Glyceraldehyde 3-phosphate <=> 3-Phospho-D-glyceroyl phosphate. Reaction R01061 (gapA), as in step 5 of module M00003.
7) 3-Phospho-D-glyceroyl phosphate <=> 3-Phospho-D-glycerate. Reaction R01512 (AC233_14885), as in step 4 of module M00003.
8) 3-Phospho-D-glycerate <=> 2-Phospho-D-glycerate. Reaction R01518 (gpmA, AC233_15210), as in step 3 of module M00003.
9) 2-Phospho-D-glycerate <=> Phosphoenolpyruvate. Reaction R00658 (eno), as in step 2 of module M00003.
10) Phosphoenolpyruvate => Pyruvate. ATP + Pyruvate <=> ADP + Phosphoenolpyruvate (R00200, EC 2.7.1.40). Catalysed by pyruvate kinase: AC233_14880.

## Further reactions
- alpha-D-Glucose <=> beta-D-Glucose (R01602, EC 5.1.3.3). Catalysed by aldose 1-epimerase: AC233_15475, AC233_24840, AC233_34110.
- beta-D-Glucose => beta-D-Glucose 6-phosphate. ATP + beta-D-Glucose <=> ADP + beta-D-Glucose 6-phosphate (R01600, EC 2.7.1.2). Catalysed by glucokinase: AC233_03860.
- beta-D-Glucose => beta-D-Glucose 6-phosphate. Polyphosphate + beta-D-Glucose <=> Polyphosphate + beta-D-Glucose 6-phosphate (R02187, EC 2.7.1.63). Catalysed by polyphosphate glucokinase: AC233_26520.
- alpha-D-Glucose 6-phosphate <=> beta-D-Glucose 6-phosphate (R02739, EC 5.3.1.9). Catalysed by glucose-6-phosphate isomerase: AC233_07935.
- alpha-D-Glucose 6-phosphate <=> beta-D-Fructose 6-phosphate (R02740, EC 5.3.1.9). Catalysed by glucose-6-phosphate isomerase: AC233_07935.
- Pyruvate <=> Phosphoenolpyruvate. ATP + Pyruvate + H2O <=> AMP + Phosphoenolpyruvate + Orthophosphate (R00199, EC 2.7.9.2). Catalysed by pyruvate, water dikinase: AC233_09815.
- Acetate => Acetyl-CoA. ATP + Acetate + CoA <=> AMP + Diphosphate + Acetyl-CoA (R00235, EC 6.2.1.1). Catalysed by acetyl-CoA synthetase: AC233_05760, AC233_09565, AC233_21460, AC233_31115.
- Acetaldehyde <=> Acetate. Acetaldehyde + NAD+ + H2O <=> Acetate + NADH + H+ (R00710, EC 1.2.1.3). Catalysed by aldehyde dehydrogenase (NAD+): AC233_04160, AC233_08555, AC233_09055, AC233_23795, AC233_24115, AC233_24370.
- Acetaldehyde <=> Acetate. Acetaldehyde + NADP+ + H2O <=> Acetate + NADPH + H+ (R00711, EC 1.2.1.-). Catalysed by aldehyde dehydrogenase: AC233_00225.
- Ethanol <=> Acetaldehyde. Ethanol + NADP+ <=> Acetaldehyde + NADPH + H+ (R00746, EC 1.1.1.2). Catalysed by alcohol dehydrogenase (NADP+): AC233_10265; alcohol dehydrogenase (NADP+): AC233_30675.
- Ethanol <=> Acetaldehyde. Ethanol + NAD+ <=> Acetaldehyde + NADH + H+ (R00754, EC 1.1.1.1). Catalysed by S-(hydroxymethyl)glutathione dehydrogenase / alcohol dehydrogenase: AC233_14760; alcohol dehydrogenase, propanol-preferring: AC233_29370, AC233_31300, AC233_31505.
- D-Glucose 1-phosphate <=> alpha-D-Glucose 6-phosphate (R00959, EC 5.4.2.2). Catalysed by phosphomannomutase / phosphoglucomutase: AC233_03445.
- Ethanol <=> Acetaldehyde. Ethanol + 2 Ferricytochrome c <=> 2 Ferrocytochrome c + Acetaldehyde + 2 H+ (R05198, EC 1.1.2.8). Catalysed by alcohol dehydrogenase (cytochrome c): AC233_27460.

## Modules complete in this genome
- Glycolysis, core module involving three-carbon compounds (M00002)
- Gluconeogenesis, oxaloacetate => fructose-6P (M00003)
- Pyruvate oxidation, pyruvate => acetyl-CoA (M00307)
